Pentose phosphate pathway in Lactobacillus iners DSM 13335
Subsystem of Lactobacillus iners DSM 13335 (Tjmoutinho/Lactobacillus), a genome-scale metabolic model of Lactobacillus iners DSM 13335. It holds 12 reactions and 10 genes.
The model file names no subsystems; reactions are grouped by the subsystem or pathway that their identifiers have in BiGG, VMH, KEGG or MetaCyc, so a group may be only a fragment of its pathway.

- ATP + D-Ribose <=> ADP + H+ + ribose-5-phosphate in the cytosol. ATP:D-ribose 5-phosphotransferase (EC 2.7.1.15), encoded by 525328_._4_._peg_._312.
- ATP + ribose-5-phosphate <=> AMP + H+ + PRPP in the cytosol. ATP:D-ribose-5-phosphate diphosphotransferase (EC 2.7.6.1), encoded by 525328_._4_._peg_._499 or 525328_._4_._peg_._562.
- Ribose 1-phosphate <=> ribose-5-phosphate in the cytosol. D-Ribose 1,5-phosphomutase (EC 5.4.2.2, 5.4.2.7), encoded by 525328_._4_._peg_._871.
- ATP + Glycerate <=> ADP + H+ + 2-Phospho-D-glycerate in the cytosol. ATP:(R)-glycerate 2-phosphotransferase (EC 2.7.1.-, 2.7.1.165, 2.7.1.31), encoded by 525328_._4_._peg_._672.
- ADP + H+ + deoxyribose-5-phosphate <=> ATP + Thyminose in the cytosol. Deoxyribokinase (EC 2.7.1.15), encoded by 525328_._4_._peg_._312.
- NADP + beta-D-Glucose 6-phosphate <=> NADPH + H+ + 6-phospho-D-glucono-1-5-lactone in the cytosol. beta-D-Glucose-6-phosphate:NADP+ 1-oxoreductase (EC 1.1.1.49), encoded by 525328_._4_._peg_._27.
- H2O + 6-phospho-D-glucono-1-5-lactone => H+ + 6-Phospho-D-gluconate in the cytosol. 6-Phospho-D-glucono-1,5-lactone lactonohydrolase (EC 3.1.1.31), encoded by 525328_._4_._peg_._704.
- NADP + 6-Phospho-D-gluconate => NADPH + CO2 + D-Ribulose5-phosphate in the cytosol. 6-Phospho-D-gluconate:NADP+ 2-oxidoreductase (decarboxylating) (EC 1.1.1.351, 1.1.1.44), encoded by 525328_._4_._peg_._425.
- D-Ribulose5-phosphate <=> D-Xylulose5-phosphate in the cytosol. D-Ribulose-5-phosphate 3-epimerase (EC 5.1.3.1), encoded by 525328_._4_._peg_._328.
- Phosphate + D-Xylulose5-phosphate => H2O + Glyceraldehyde3-phosphate + Acetylphosphate in the cytosol. D-Xylulose 5-phosphate D-glyceraldehyde-3-phosphate-lyase (adding phosphate; acetyl-phosphate-forming) (EC 4.1.2.22, 4.1.2.9), encoded by 525328_._4_._peg_._308.
- Glyceraldehyde3-phosphate + Sedoheptulose7-phosphate => ribose-5-phosphate + D-Xylulose5-phosphate in the cytosol. Sedoheptulose-7-phosphate:D-glyceraldehyde-3-phosphate glycolaldehyde transferase (EC 2.2.1.1), no gene assigned.
- D-Ribulose5-phosphate => ribose-5-phosphate in the cytosol. D-ribose-5-phosphate aldose-ketose-isomerase (EC 5.3.1.6), no gene assigned.